33945.8 (emmamglass/ProbioticsAndWomensHealth): Phosphonate and phosphinate metabolism
Organism: Enterococcus avium
3 reactions and 4 genes.
The model file names no subsystems; reactions are grouped by the subsystem or pathway that their identifiers have in BiGG, VMH, KEGG or MetaCyc, so a group may be only a fragment of its pathway.
Identifiers like sfk:KY5_3412 are KEGG genes, often of other species, which seem to stand in for this genome's matching genes.

1. acetyl-CoA:demethylphosphinothricin N-acetyltransferase, EC 2.3.1.-, 2.3.1.183
   Demethylphosphinothricin + Acetyl-CoA <=> N-Adpt + CoA + H+  (cytosol)
   Genes: sfk:KY5_3412 or rbs:RHODOSMS8_00830

2. (2-Aminoethyl)phosphonate:pyruvate aminotransferase, EC 2.6.1.37
   Ciliatine + Pyruvate <=> L-Alanine + Phosphonoacetaldehyde  (cytosol)
   Genes: eav:EH197_23335

3. 2-Phosphonoacetaldehyde phosphonohydrolase, EC 3.11.1.1
   Phosphonoacetaldehyde + H2O => Acetaldehyde + Phosphate + H+  (cytosol)
   Genes: eav:EH197_23330